The Consensus Genome-Scale Metabolic Model of Yeast (hongzhonglu/digital_cell_course): Transport [erm, n]
Organism: Saccharomyces cerevisiae S288C
8 reactions.

reaction | equation | compartment | EC | gene rule | PMID
r_3929: 1-phosphatidyl-1D-myo-inositol (1-16:0, 2-16:1) transport, ER membrane-nucleus | 1-phosphatidyl-1D-myo-inositol (1-16:0, 2-16:1) [endoplasmic reticulum membrane] <-> 1-phosphatidyl-1D-myo-inositol (1-16:0, 2-16:1) [nucleus] | several | - | - | -
r_3930: 1-phosphatidyl-1D-myo-inositol (1-16:1, 2-16:1) transport, ER membrane-nucleus | 1-phosphatidyl-1D-myo-inositol (1-16:1, 2-16:1) [endoplasmic reticulum membrane] <-> 1-phosphatidyl-1D-myo-inositol (1-16:1, 2-16:1) [nucleus] | several | - | - | -
r_3931: 1-phosphatidyl-1D-myo-inositol (1-18:0, 2-16:1) transport, ER membrane-nucleus | 1-phosphatidyl-1D-myo-inositol (1-18:0, 2-16:1) [endoplasmic reticulum membrane] <-> 1-phosphatidyl-1D-myo-inositol (1-18:0, 2-16:1) [nucleus] | several | - | - | -
r_3932: 1-phosphatidyl-1D-myo-inositol (1-18:1, 2-16:1) transport, ER membrane-nucleus | 1-phosphatidyl-1D-myo-inositol (1-18:1, 2-16:1) [endoplasmic reticulum membrane] <-> 1-phosphatidyl-1D-myo-inositol (1-18:1, 2-16:1) [nucleus] | several | - | - | -
r_3933: 1-phosphatidyl-1D-myo-inositol (1-16:0, 2-18:1) transport, ER membrane-nucleus | 1-phosphatidyl-1D-myo-inositol (1-16:0, 2-18:1) [endoplasmic reticulum membrane] <-> 1-phosphatidyl-1D-myo-inositol (1-16:0, 2-18:1) [nucleus] | several | - | - | -
r_3934: 1-phosphatidyl-1D-myo-inositol (1-16:1, 2-18:1) transport, ER membrane-nucleus | 1-phosphatidyl-1D-myo-inositol (1-16:1, 2-18:1) [endoplasmic reticulum membrane] <-> 1-phosphatidyl-1D-myo-inositol (1-16:1, 2-18:1) [nucleus] | several | - | - | -
r_3935: 1-phosphatidyl-1D-myo-inositol (1-18:0, 2-18:1) transport, ER membrane-nucleus | 1-phosphatidyl-1D-myo-inositol (1-18:0, 2-18:1) [endoplasmic reticulum membrane] <-> 1-phosphatidyl-1D-myo-inositol (1-18:0, 2-18:1) [nucleus] | several | - | - | -
r_3936: 1-phosphatidyl-1D-myo-inositol (1-18:1, 2-18:1) transport, ER membrane-nucleus | 1-phosphatidyl-1D-myo-inositol (1-18:1, 2-18:1) [endoplasmic reticulum membrane] <-> 1-phosphatidyl-1D-myo-inositol (1-18:1, 2-18:1) [nucleus] | several | - | - | -